# Cardiolipin Biosynthesis CL(18:2(9Z,12Z)/20:4(5Z,8Z,11Z,14Z)/22:5(4Z,7Z,10Z,13Z,16Z)/14:0) (SMP0218268)

Organism: Homo sapiens
Category: Metabolic

## Description
Cardiolipin (CL) is an important component of the inner mitochondrial membrane where it constitutes about 20% of the total lipid composition. It is essential for the optimal function of numerous enzymes that are involved in mitochondrial energy metabolism (Wikipedia). Cardiolipin biosynthesis occurs mainly in the mitochondria, but there also exists an alternative synthesis route for CDP-diacylglycerol that takes place in the endoplasmic reticulum. This second route may supplement this pathway. All membrane-localized enzymes are coloured dark green in the image. First, dihydroxyacetone phosphate (or glycerone phosphate) from glycolysis is used by the cytosolic enzyme glycerol-3-phosphate dehydrogenase [NAD(+)] to synthesize sn-glycerol 3-phosphate. Second, the mitochondrial outer membrane enzyme glycerol-3-phosphate acyltransferase esterifies an acyl-group to the sn-1 position of sn-glycerol 3-phosphate to form 1-acyl-sn-glycerol 3-phosphate (lysophosphatidic acid or LPA). Third, the enzyme 1-acyl-sn-glycerol-3-phosphate acyltransferase converts LPA into phosphatidic acid (PA or 1,2-diacyl-sn-glycerol 3-phosphate) by esterifying an acyl-group to the sn-2 position of the glycerol backbone. PA is then transferred to the inner mitochondrial membrane to continue cardiolipin synthesis. Fourth, magnesium-dependent phosphatidate cytidylyltransferase catalyzes the conversion of PA into CDP-diacylglycerol. Fifth, CDP-diacylglycerol--glycerol-3-phosphate 3-phosphatidyltransferase synthesizes phosphatidylglycerophosphate (PGP). Sixth, phosphatidylglycerophosphatase and protein-tyrosine phosphatase dephosphorylates PGP to form phosphatidylglycerol (PG). Last, cardiolipin synthase catalyzes the synthesis of cardiolipin by transferring a phosphatidyl group from a second CDP-diacylglycerol to PG. It requires a divalent metal cation cofactor.

## References
PMID 16678169, PMID 21173190, PMID 22409430, PMID 18238778, PMID 16460752, PMID 24549054, PMID 7772607, PMID 14702039, PMID 17974005